# Cardiolipin Biosynthesis CL(i-14:0/i-15:0/i-15:0/24:0) (PW599238)

Organism: Bos taurus
Category: Metabolic
Propagated by homology from PW450247

## Description
Cardiolipin (CL) is an important component of the inner mitochondrial membrane where it constitutes about 20% of the total lipid composition. It is essential for the optimal function of numerous enzymes that are involved in mitochondrial energy metabolism (Wikipedia). Cardiolipin biosynthesis occurs mainly in the mitochondria, but there also exists an alternative synthesis route for CDP-diacylglycerol that takes place in the endoplasmic reticulum. This second route may supplement this pathway. All membrane-localized enzymes are coloured dark green in the image. First, dihydroxyacetone phosphate (or glycerone phosphate) from glycolysis is used by the cytosolic enzyme glycerol-3-phosphate dehydrogenase [NAD(+)] to synthesize sn-glycerol 3-phosphate. Second, the mitochondrial outer membrane enzyme glycerol-3-phosphate acyltransferase esterifies an acyl-group to the sn-1 position of sn-glycerol 3-phosphate to form 1-acyl-sn-glycerol 3-phosphate (lysophosphatidic acid or LPA). Third, the enzyme 1-acyl-sn-glycerol-3-phosphate acyltransferase converts LPA into phosphatidic acid (PA or 1,2-diacyl-sn-glycerol 3-phosphate) by esterifying an acyl-group to the sn-2 position of the glycerol backbone. PA is then transferred to the inner mitochondrial membrane to continue cardiolipin synthesis. Fourth, magnesium-dependent phosphatidate cytidylyltransferase catalyzes the conversion of PA into CDP-diacylglycerol. Fifth, CDP-diacylglycerol--glycerol-3-phosphate 3-phosphatidyltransferase synthesizes phosphatidylglycerophosphate (PGP). Sixth, phosphatidylglycerophosphatase and protein-tyrosine phosphatase dephosphorylates PGP to form phosphatidylglycerol (PG). Last, cardiolipin synthase catalyzes the synthesis of cardiolipin by transferring a phosphatidyl group from a second CDP-diacylglycerol to PG. It requires a divalent metal cation cofactor.

## Reactions among these elements
1. Dihydroxyacetone phosphate + NADH => Glycerol 3-phosphate + NAD; enzyme: Glycerol-3-phosphate dehydrogenase [NAD(+)], cytoplasmic (GPD1)
2. Isotetradecanoyl-CoA + Glycerol 3-phosphate => Coenzyme A + LysoPA(i-14:0/0:0); enzyme: Glycerol-3-phosphate acyltransferase
3. LysoPA(i-14:0/0:0) + Isopentadecanoyl-CoA => PA(i-14:0/i-15:0) + Coenzyme A; enzyme: 1-Acyl-sn-glycerol-3-phosphate acyltransferase epsilon
4. Cytidine triphosphate + PA(i-14:0/i-15:0) => Pyrophosphate + CDP-DG(i-14:0/i-15:0); enzyme: Phosphatidate cytidylyltransferase 2
5. CDP-DG(i-14:0/i-15:0) + Glycerol 3-phosphate => PGP(i-14:0/i-15:0) + Cytidine monophosphate; enzyme: CDP-diacylglycerol--glycerol-3-phosphate 3-phosphatidyltransferase, mitochondrial

## Proteins
Glycerol-3-phosphate dehydrogenase [NAD(+)], cytoplasmic (GPD1, Q5EA88); Glycerol-3-phosphate dehydrogenase [NAD(+)], cytoplasmic (GPD1, Q2HJE6); Phosphatidate cytidylyltransferase 2 (CDS2, A0JNC1); CDP-diacylglycerol--glycerol-3-phosphate 3-phosphatidyltransferase, mitochondrial (PGS1, Q2KJ28); Glycerol-3-phosphate acyltransferase; 1-Acyl-sn-glycerol-3-phosphate acyltransferase epsilon; Phosphatidylglycerophosphatase and protein-tyrosine phosphatase 1; Cardiolipin synthase

## Genes in the diagram
GPAM, AGPAT4, PTPMT1, CRLS1

## Metabolites
CDP-DG(i-14:0/i-15:0); Coenzyme A; Cytidine monophosphate; Cytidine triphosphate; Dihydroxyacetone phosphate; Glycerol 3-phosphate; Hydrogen Ion; Isopentadecanoyl-CoA; Isotetradecanoyl-CoA; LysoPA(i-14:0/0:0); NAD; NADH; PA(i-14:0/i-15:0); PG(16:0/16:0); PGP(i-14:0/i-15:0); Phosphate; Pyrophosphate; Water